Cationic antimicrobial peptide (CAMP) resistance - Burkholderia pseudomallei BPC006
KEGG pathway bpq01503
Organism: Burkholderia pseudomallei BPC006 (Prokaryotes > Bacteria > Betaproteobacteria > Burkholderia)
The steps and any description are KEGG's general ones. This genome's genes are matched to them by orthology.
Only part of this genome's gene assignments is listed here.
Class: Human Diseases > Drug resistance: antimicrobial

Genes:
BPC006_I2643: peptidyl-prolyl cis-trans isomerase, cyclophilin-type [K03767; EC 5.2.1.8]
BPC006_I0844: serine protease [K04771; EC 3.4.21.107]
BPC006_I1710: peptidase s1, chymotrypsin:pdz/dhr/glgf [K04771; EC 3.4.21.107]
BPC006_I2883: Do family protease [K04771; EC 3.4.21.107]
BPC006_I2318: undecaprenyl-phosphate 4-deoxy-4-formamido-L-arabinose transferase [K10012; EC 2.4.2.53]
BPC006_I3700: TolC family type I secretion outer membrane protein [K12340]
BPC006_II1724: putative outer membrane protein TolC [K12340]
